ecModel (SysBioChalmers/EnzymeConstrained_humanModels): Reactions with no subsystem (part 5 of 5)
Organism: Homo sapiens
2062 reactions and 2062 genes.

1657. prot_Q9BTU6_exchange
   → prot_Q9BTU6  (extracellular)
   Genes: PI4K2A

1658. prot_Q9BTY2_exchange
   → prot_Q9BTY2  (extracellular)
   Genes: FUCA2

1659. prot_Q9BTZ2_exchange
   → prot_Q9BTZ2  (extracellular)
   Genes: DHRS4

1660. prot_Q9BU02_exchange
   → prot_Q9BU02  (extracellular)
   Genes: THTPA

1661. prot_Q9BUB5_exchange
   → prot_Q9BUB5  (extracellular)
   Genes: MKNK1

1662. prot_Q9BUI4_exchange
   → prot_Q9BUI4  (extracellular)
   Genes: POLR3C

1663. prot_Q9BUM1_exchange
   → prot_Q9BUM1  (extracellular)
   Genes: G6PC3

1664. prot_Q9BUQ8_exchange
   → prot_Q9BUQ8  (extracellular)
   Genes: DDX23

1665. prot_Q9BUT1_exchange
   → prot_Q9BUT1  (extracellular)
   Genes: BDH2

1666. prot_Q9BV10_exchange
   → prot_Q9BV10  (extracellular)
   Genes: ALG12

1667. prot_Q9BV20_exchange
   → prot_Q9BV20  (extracellular)
   Genes: MRI1

1668. prot_Q9BV23_exchange
   → prot_Q9BV23  (extracellular)
   Genes: ABHD6

1669. prot_Q9BV57_exchange
   → prot_Q9BV57  (extracellular)
   Genes: ADI1

1670. prot_Q9BV79_exchange
   → prot_Q9BV79  (extracellular)
   Genes: MECR

1671. prot_Q9BVG9_exchange
   → prot_Q9BVG9  (extracellular)
   Genes: PTDSS2

1672. prot_Q9BVK2_exchange
   → prot_Q9BVK2  (extracellular)
   Genes: ALG8

1673. prot_Q9BVL2_exchange
   → prot_Q9BVL2  (extracellular)
   Genes: NUP58

1674. prot_Q9BVM4_exchange
   → prot_Q9BVM4  (extracellular)
   Genes: GGACT

1675. prot_Q9BVS4_exchange
   → prot_Q9BVS4  (extracellular)
   Genes: RIOK2

1676. prot_Q9BW27_exchange
   → prot_Q9BW27  (extracellular)
   Genes: NUP85

1677. prot_Q9BW60_exchange
   → prot_Q9BW60  (extracellular)
   Genes: ELOVL1

1678. prot_Q9BW62_exchange
   → prot_Q9BW62  (extracellular)
   Genes: KATNAL1

1679. prot_Q9BW72_exchange
   → prot_Q9BW72  (extracellular)
   Genes: HIGD2A

1680. prot_Q9BW91_exchange
   → prot_Q9BW91  (extracellular)
   Genes: NUDT9

1681. prot_Q9BW92_exchange
   → prot_Q9BW92  (extracellular)
   Genes: TARS2

1682. prot_Q9BWD1_exchange
   → prot_Q9BWD1  (extracellular)
   Genes: ACAT2

1683. prot_Q9BWT3_exchange
   → prot_Q9BWT3  (extracellular)
   Genes: PAPOLG

1684. prot_Q9BWU1_exchange
   → prot_Q9BWU1  (extracellular)
   Genes: CDK19

1685. prot_Q9BX63_exchange
   → prot_Q9BX63  (extracellular)
   Genes: BRIP1

1686. prot_Q9BX93_exchange
   → prot_Q9BX93  (extracellular)
   Genes: PLA2G12B

1687. prot_Q9BX95_exchange
   → prot_Q9BX95  (extracellular)
   Genes: SGPP1

1688. prot_Q9BXM7_exchange
   → prot_Q9BXM7  (extracellular)
   Genes: PINK1

1689. prot_Q9BY32_exchange
   → prot_Q9BY32  (extracellular)
   Genes: ITPA

1690. prot_Q9BY43_exchange
   → prot_Q9BY43  (extracellular)
   Genes: CHMP4A

1691. prot_Q9BY49_exchange
   → prot_Q9BY49  (extracellular)
   Genes: PECR

1692. prot_Q9BY50_exchange
   → prot_Q9BY50  (extracellular)
   Genes: SEC11C

1693. prot_Q9BY64_exchange
   → prot_Q9BY64  (extracellular)
   Genes: UGT2B28

1694. prot_Q9BY84_exchange
   → prot_Q9BY84  (extracellular)
   Genes: DUSP16

1695. prot_Q9BYC5_exchange
   → prot_Q9BYC5  (extracellular)
   Genes: FUT8

1696. prot_Q9BYG0_exchange
   → prot_Q9BYG0  (extracellular)
   Genes: B3GNT5

1697. prot_Q9BYT3_exchange
   → prot_Q9BYT3  (extracellular)
   Genes: STK33

1698. prot_Q9BYV7_exchange
   → prot_Q9BYV7  (extracellular)
   Genes: BCO2

1699. prot_Q9BYW2_exchange
   → prot_Q9BYW2  (extracellular)
   Genes: SETD2

1700. prot_Q9BYX4_exchange
   → prot_Q9BYX4  (extracellular)
   Genes: IFIH1

1701. prot_Q9BZ23_exchange
   → prot_Q9BZ23  (extracellular)
   Genes: PANK2

1702. prot_Q9BZ95_exchange
   → prot_Q9BZ95  (extracellular)
   Genes: NSD3

1703. prot_Q9BZL6_exchange
   → prot_Q9BZL6  (extracellular)
   Genes: PRKD2

1704. prot_Q9BZM1_exchange
   → prot_Q9BZM1  (extracellular)
   Genes: PLA2G12A

1705. prot_Q9BZX2_exchange
   → prot_Q9BZX2  (extracellular)
   Genes: UCK2

1706. prot_Q9C0B5_exchange
   → prot_Q9C0B5  (extracellular)
   Genes: ZDHHC5

1707. prot_Q9C0D9_exchange
   → prot_Q9C0D9  (extracellular)
   Genes: SELENOI

1708. prot_Q9C0I1_exchange
   → prot_Q9C0I1  (extracellular)
   Genes: MTMR12

1709. prot_Q9GZR7_exchange
   → prot_Q9GZR7  (extracellular)
   Genes: DDX24

1710. prot_Q9GZS1_exchange
   → prot_Q9GZS1  (extracellular)
   Genes: POLR1E

1711. prot_Q9GZS9_exchange
   → prot_Q9GZS9  (extracellular)
   Genes: CHST5

1712. prot_Q9GZT4_exchange
   → prot_Q9GZT4  (extracellular)
   Genes: SRR

1713. prot_Q9GZU7_exchange
   → prot_Q9GZU7  (extracellular)
   Genes: CTDSP1

1714. prot_Q9GZX3_exchange
   → prot_Q9GZX3  (extracellular)
   Genes: CHST6

1715. prot_Q9GZZ1_exchange
   → prot_Q9GZZ1  (extracellular)
   Genes: NAA50

1716. prot_Q9H008_exchange
   → prot_Q9H008  (extracellular)
   Genes: LHPP

1717. prot_Q9H093_exchange
   → prot_Q9H093  (extracellular)
   Genes: NUAK2

1718. prot_Q9H0A0_exchange
   → prot_Q9H0A0  (extracellular)
   Genes: NAT10

1719. prot_Q9H0C8_exchange
   → prot_Q9H0C8  (extracellular)
   Genes: ILKAP

1720. prot_Q9H0K1_exchange
   → prot_Q9H0K1  (extracellular)
   Genes: SIK2

1721. prot_Q9H0N5_exchange
   → prot_Q9H0N5  (extracellular)
   Genes: PCBD2

1722. prot_Q9H0P0_exchange
   → prot_Q9H0P0  (extracellular)
   Genes: NT5C3A

1723. prot_Q9H0S4_exchange
   → prot_Q9H0S4  (extracellular)
   Genes: DDX47

1724. prot_Q9H1B5_exchange
   → prot_Q9H1B5  (extracellular)
   Genes: XYLT2

1725. prot_Q9H1D9_exchange
   → prot_Q9H1D9  (extracellular)
   Genes: POLR3F

1726. prot_Q9H1M0_exchange
   → prot_Q9H1M0  (extracellular)
   Genes: NUP62CL

1727. prot_Q9H237_exchange
   → prot_Q9H237  (extracellular)
   Genes: PORCN

1728. prot_Q9H2F3_exchange
   → prot_Q9H2F3  (extracellular)
   Genes: HSD3B7

1729. prot_Q9H2G2_exchange
   → prot_Q9H2G2  (extracellular)
   Genes: SLK

1730. prot_Q9H2K8_exchange
   → prot_Q9H2K8  (extracellular)
   Genes: TAOK3

1731. prot_Q9H2M3_exchange
   → prot_Q9H2M3  (extracellular)
   Genes: BHMT2

1732. prot_Q9H2U1_exchange
   → prot_Q9H2U1  (extracellular)
   Genes: DHX36

1733. prot_Q9H2U2_exchange
   → prot_Q9H2U2  (extracellular)
   Genes: PPA2

1734. prot_Q9H2X6_exchange
   → prot_Q9H2X6  (extracellular)
   Genes: HIPK2

1735. prot_Q9H3H5_exchange
   → prot_Q9H3H5  (extracellular)
   Genes: DPAGT1

1736. prot_Q9H3Q3_exchange
   → prot_Q9H3Q3  (extracellular)
   Genes: GAL3ST2

1737. prot_Q9H3S4_exchange
   → prot_Q9H3S4  (extracellular)
   Genes: TPK1

1738. prot_Q9H3S5_exchange
   → prot_Q9H3S5  (extracellular)
   Genes: PIGM

1739. prot_Q9H3S7_exchange
   → prot_Q9H3S7  (extracellular)
   Genes: PTPN23

1740. prot_Q9H422_exchange
   → prot_Q9H422  (extracellular)
   Genes: HIPK3

1741. prot_Q9H477_exchange
   → prot_Q9H477  (extracellular)
   Genes: RBKS

1742. prot_Q9H479_exchange
   → prot_Q9H479  (extracellular)
   Genes: FN3K

1743. prot_Q9H490_exchange
   → prot_Q9H490  (extracellular)
   Genes: PIGU

1744. prot_Q9H4A3_exchange
   → prot_Q9H4A3  (extracellular)
   Genes: WNK1

1745. prot_Q9H4A4_exchange
   → prot_Q9H4A4  (extracellular)
   Genes: RNPEP

1746. prot_Q9H4B4_exchange
   → prot_Q9H4B4  (extracellular)
   Genes: PLK3

1747. prot_Q9H4F1_exchange
   → prot_Q9H4F1  (extracellular)
   Genes: ST6GALNAC4

1748. prot_Q9H4L7_exchange
   → prot_Q9H4L7  (extracellular)
   Genes: SMARCAD1

1749. prot_Q9H4Y5_exchange
   → prot_Q9H4Y5  (extracellular)
   Genes: GSTO2

1750. prot_Q9H553_exchange
   → prot_Q9H553  (extracellular)
   Genes: ALG2

1751. prot_Q9H5I1_exchange
   → prot_Q9H5I1  (extracellular)
   Genes: SUV39H2

1752. prot_Q9H5J4_exchange
   → prot_Q9H5J4  (extracellular)
   Genes: ELOVL6

1753. prot_Q9H5Z1_exchange
   → prot_Q9H5Z1  (extracellular)
   Genes: DHX35

1754. prot_Q9H611_exchange
   → prot_Q9H611  (extracellular)
   Genes: PIF1

1755. prot_Q9H6E5_exchange
   → prot_Q9H6E5  (extracellular)
   Genes: TUT1

1756. prot_Q9H6R3_exchange
   → prot_Q9H6R3  (extracellular)
   Genes: ACSS3

1757. prot_Q9H6R6_exchange
   → prot_Q9H6R6  (extracellular)
   Genes: ZDHHC6

1758. prot_Q9H6U8_exchange
   → prot_Q9H6U8  (extracellular)
   Genes: ALG9

1759. prot_Q9H773_exchange
   → prot_Q9H773  (extracellular)
   Genes: DCTPP1

1760. prot_Q9H792_exchange
   → prot_Q9H792  (extracellular)
   Genes: PEAK1

1761. prot_Q9H7B4_exchange
   → prot_Q9H7B4  (extracellular)
   Genes: SMYD3

1762. prot_Q9H7X0_exchange
   → prot_Q9H7X0  (extracellular)
   Genes: NAA60

1763. prot_Q9H7Z7_exchange
   → prot_Q9H7Z7  (extracellular)
   Genes: PTGES2

1764. prot_Q9H845_exchange
   → prot_Q9H845  (extracellular)
   Genes: ACAD9

1765. prot_Q9H8H2_exchange
   → prot_Q9H8H2  (extracellular)
   Genes: DDX31

1766. prot_Q9H8P0_exchange
   → prot_Q9H8P0  (extracellular)
   Genes: SRD5A3

1767. prot_Q9H8X2_exchange
   → prot_Q9H8X2  (extracellular)
   Genes: IPPK

1768. prot_Q9H8X9_exchange
   → prot_Q9H8X9  (extracellular)
   Genes: ZDHHC11

1769. prot_Q9H903_exchange
   → prot_Q9H903  (extracellular)
   Genes: MTHFD2L

1770. prot_Q9H999_exchange
   → prot_Q9H999  (extracellular)
   Genes: PANK3

1771. prot_Q9H9B1_exchange
   → prot_Q9H9B1  (extracellular)
   Genes: EHMT1

1772. prot_Q9H9Y6_exchange
   → prot_Q9H9Y6  (extracellular)
   Genes: POLR1B

1773. prot_Q9HA47_exchange
   → prot_Q9HA47  (extracellular)
   Genes: UCK1

1774. prot_Q9HA64_exchange
   → prot_Q9HA64  (extracellular)
   Genes: FN3KRP

1775. prot_Q9HA77_exchange
   → prot_Q9HA77  (extracellular)
   Genes: CARS2

1776. prot_Q9HA82_exchange
   → prot_Q9HA82  (extracellular)
   Genes: CERS4

1777. prot_Q9HAB8_exchange
   → prot_Q9HAB8  (extracellular)
   Genes: PPCS

1778. prot_Q9HAN9_exchange
   → prot_Q9HAN9  (extracellular)
   Genes: NMNAT1

1779. prot_Q9HAW8_exchange
   → prot_Q9HAW8  (extracellular)
   Genes: UGT1A10

1780. prot_Q9HAW9_exchange
   → prot_Q9HAW9  (extracellular)
   Genes: UGT1A8

1781. prot_Q9HAZ1_exchange
   → prot_Q9HAZ1  (extracellular)
   Genes: CLK4

1782. prot_Q9HBF5_exchange
   → prot_Q9HBF5  (extracellular)
   Genes: ST20

1783. prot_Q9HBH5_exchange
   → prot_Q9HBH5  (extracellular)
   Genes: RDH14

1784. prot_Q9HBH9_exchange
   → prot_Q9HBH9  (extracellular)
   Genes: MKNK2

1785. prot_Q9HBI6_exchange
   → prot_Q9HBI6  (extracellular)
   Genes: CYP4F11

1786. prot_Q9HBU6_exchange
   → prot_Q9HBU6  (extracellular)
   Genes: ETNK1

1787. prot_Q9HBY8_exchange
   → prot_Q9HBY8  (extracellular)
   Genes: SGK2

1788. prot_Q9HC38_exchange
   → prot_Q9HC38  (extracellular)
   Genes: GLOD4

1789. prot_Q9HC98_exchange
   → prot_Q9HC98  (extracellular)
   Genes: NEK6

1790. prot_Q9HCC0_exchange
   → prot_Q9HCC0  (extracellular)
   Genes: MCCC2

1791. prot_Q9HCG7_exchange
   → prot_Q9HCG7  (extracellular)
   Genes: GBA2

1792. prot_Q9HCK8_exchange
   → prot_Q9HCK8  (extracellular)
   Genes: CHD8

1793. prot_Q9HCL2_exchange
   → prot_Q9HCL2  (extracellular)
   Genes: GPAM

1794. prot_Q9HCP0_exchange
   → prot_Q9HCP0  (extracellular)
   Genes: CSNK1G1

1795. prot_Q9HCR9_exchange
   → prot_Q9HCR9  (extracellular)
   Genes: PDE11A

1796. prot_Q9HCS2_exchange
   → prot_Q9HCS2  (extracellular)
   Genes: CYP4F12

1797. prot_Q9HCU8_exchange
   → prot_Q9HCU8  (extracellular)
   Genes: POLD4

1798. prot_Q9HD43_exchange
   → prot_Q9HD43  (extracellular)
   Genes: PTPRH

1799. prot_Q9NNW7_exchange
   → prot_Q9NNW7  (extracellular)
   Genes: TXNRD2

1800. prot_Q9NP73_exchange
   → prot_Q9NP73  (extracellular)
   Genes: ALG13

1801. prot_Q9NP77_exchange
   → prot_Q9NP77  (extracellular)
   Genes: SSU72

1802. prot_Q9NP80_exchange
   → prot_Q9NP80  (extracellular)
   Genes: PNPLA8

1803. prot_Q9NP81_exchange
   → prot_Q9NP81  (extracellular)
   Genes: SARS2

1804. prot_Q9NP87_exchange
   → prot_Q9NP87  (extracellular)
   Genes: POLM

1805. prot_Q9NPB8_exchange
   → prot_Q9NPB8  (extracellular)
   Genes: GPCPD1

1806. prot_Q9NPC4_exchange
   → prot_Q9NPC4  (extracellular)
   Genes: A4GALT

1807. prot_Q9NPG8_exchange
   → prot_Q9NPG8  (extracellular)
   Genes: ZDHHC4

1808. prot_Q9NPH0_exchange
   → prot_Q9NPH0  (extracellular)
   Genes: ACP6

1809. prot_Q9NPH2_exchange
   → prot_Q9NPH2  (extracellular)
   Genes: ISYNA1

1810. prot_Q9NQ66_exchange
   → prot_Q9NQ66  (extracellular)
   Genes: PLCB1

1811. prot_Q9NQ88_exchange
   → prot_Q9NQ88  (extracellular)
   Genes: TIGAR

1812. prot_Q9NQR1_exchange
   → prot_Q9NQR1  (extracellular)
   Genes: KMT5A

1813. prot_Q9NQR4_exchange
   → prot_Q9NQR4  (extracellular)
   Genes: NIT2

1814. prot_Q9NQX3_exchange
   → prot_Q9NQX3  (extracellular)
   Genes: GPHN

1815. prot_Q9NR19_exchange
   → prot_Q9NR19  (extracellular)
   Genes: ACSS2

1816. prot_Q9NR20_exchange
   → prot_Q9NR20  (extracellular)
   Genes: DYRK4

1817. prot_Q9NR30_exchange
   → prot_Q9NR30  (extracellular)
   Genes: DDX21

1818. prot_Q9NR33_exchange
   → prot_Q9NR33  (extracellular)
   Genes: POLE4

1819. prot_Q9NR45_exchange
   → prot_Q9NR45  (extracellular)
   Genes: NANS

1820. prot_Q9NR48_exchange
   → prot_Q9NR48  (extracellular)
   Genes: ASH1L

1821. prot_Q9NR63_exchange
   → prot_Q9NR63  (extracellular)
   Genes: CYP26B1

1822. prot_Q9NR71_exchange
   → prot_Q9NR71  (extracellular)
   Genes: ASAH2

1823. prot_Q9NRA0_exchange
   → prot_Q9NRA0  (extracellular)
   Genes: SPHK2

1824. prot_Q9NRB3_exchange
   → prot_Q9NRB3  (extracellular)
   Genes: CHST12

1825. prot_Q9NRC8_exchange
   → prot_Q9NRC8  (extracellular)
   Genes: SIRT7

1826. prot_Q9NRF8_exchange
   → prot_Q9NRF8  (extracellular)
   Genes: CTPS2

1827. prot_Q9NRF9_exchange
   → prot_Q9NRF9  (extracellular)
   Genes: POLE3

1828. prot_Q9NRH2_exchange
   → prot_Q9NRH2  (extracellular)
   Genes: SNRK

1829. prot_Q9NRM7_exchange
   → prot_Q9NRM7  (extracellular)
   Genes: LATS2

1830. prot_Q9NRN7_exchange
   → prot_Q9NRN7  (extracellular)
   Genes: AASDHPPT

1831. prot_Q9NRP7_exchange
   → prot_Q9NRP7  (extracellular)
   Genes: STK36

1832. prot_Q9NRR6_exchange
   → prot_Q9NRR6  (extracellular)
   Genes: INPP5E

1833. prot_Q9NRW4_exchange
   → prot_Q9NRW4  (extracellular)
   Genes: DUSP22

1834. prot_Q9NRX4_exchange
   → prot_Q9NRX4  (extracellular)
   Genes: PHPT1

1835. prot_Q9NRZ7_exchange
   → prot_Q9NRZ7  (extracellular)
   Genes: AGPAT3

1836. prot_Q9NS00_exchange
   → prot_Q9NS00  (extracellular)
   Genes: C1GALT1

1837. prot_Q9NS84_exchange
   → prot_Q9NS84  (extracellular)
   Genes: CHST7

1838. prot_Q9NSD9_exchange
   → prot_Q9NSD9  (extracellular)
   Genes: FARSB

1839. prot_Q9NSE4_exchange
   → prot_Q9NSE4  (extracellular)
   Genes: IARS2

1840. prot_Q9NST1_exchange
   → prot_Q9NST1  (extracellular)
   Genes: PNPLA3

1841. prot_Q9NSY1_exchange
   → prot_Q9NSY1  (extracellular)
   Genes: BMP2K

1842. prot_Q9NTG7_exchange
   → prot_Q9NTG7  (extracellular)
   Genes: SIRT3

1843. prot_Q9NTJ4_exchange
   → prot_Q9NTJ4  (extracellular)
   Genes: MAN2C1

1844. prot_Q9NTJ5_exchange
   → prot_Q9NTJ5  (extracellular)
   Genes: SACM1L

1845. prot_Q9NUB1_exchange
   → prot_Q9NUB1  (extracellular)
   Genes: ACSS1

1846. prot_Q9NUD9_exchange
   → prot_Q9NUD9  (extracellular)
   Genes: PIGV

1847. prot_Q9NUE0_exchange
   → prot_Q9NUE0  (extracellular)
   Genes: ZDHHC18

1848. prot_Q9NUI1_exchange
   → prot_Q9NUI1  (extracellular)
   Genes: DECR2

1849. prot_Q9NUN7_exchange
   → prot_Q9NUN7  (extracellular)
   Genes: ACER3

1850. prot_Q9NUQ2_exchange
   → prot_Q9NUQ2  (extracellular)
   Genes: AGPAT5

1851. prot_Q9NUV7_exchange
   → prot_Q9NUV7  (extracellular)
   Genes: SPTLC3

1852. prot_Q9NVE7_exchange
   → prot_Q9NVE7  (extracellular)
   Genes: PANK4

1853. prot_Q9NVF9_exchange
   → prot_Q9NVF9  (extracellular)
   Genes: ETNK2

1854. prot_Q9NVH6_exchange
   → prot_Q9NVH6  (extracellular)
   Genes: TMLHE

1855. prot_Q9NVP1_exchange
   → prot_Q9NVP1  (extracellular)
   Genes: DDX18

1856. prot_Q9NVS9_exchange
   → prot_Q9NVS9  (extracellular)
   Genes: PNPO

1857. prot_Q9NVU0_exchange
   → prot_Q9NVU0  (extracellular)
   Genes: POLR3E

1858. prot_Q9NVV4_exchange
   → prot_Q9NVV4  (extracellular)
   Genes: MTPAP

1859. prot_Q9NW08_exchange
   → prot_Q9NW08  (extracellular)
   Genes: POLR3B

1860. prot_Q9NWM0_exchange
   → prot_Q9NWM0  (extracellular)
   Genes: SMOX

1861. prot_Q9NWU1_exchange
   → prot_Q9NWU1  (extracellular)
   Genes: OXSM

1862. prot_Q9NWW6_exchange
   → prot_Q9NWW6  (extracellular)
   Genes: NMRK1

1863. prot_Q9NWZ3_exchange
   → prot_Q9NWZ3  (extracellular)
   Genes: IRAK4

1864. prot_Q9NWZ5_exchange
   → prot_Q9NWZ5  (extracellular)
   Genes: UCKL1

1865. prot_Q9NX14_exchange
   → prot_Q9NX14  (extracellular)
   Genes: NDUFB11

1866. prot_Q9NX62_exchange
   → prot_Q9NX62  (extracellular)
   Genes: BPNT2

1867. prot_Q9NXA8_exchange
   → prot_Q9NXA8  (extracellular)
   Genes: SIRT5

1868. prot_Q9NXB9_exchange
   → prot_Q9NXB9  (extracellular)
   Genes: ELOVL2

1869. prot_Q9NXE4_exchange
   → prot_Q9NXE4  (extracellular)
   Genes: SMPD4

1870. prot_Q9NXF8_exchange
   → prot_Q9NXF8  (extracellular)
   Genes: ZDHHC7

1871. prot_Q9NXL9_exchange
   → prot_Q9NXL9  (extracellular)
   Genes: MCM9

1872. prot_Q9NXR7_exchange
   → prot_Q9NXR7  (extracellular)
   Genes: BABAM2

1873. prot_Q9NY93_exchange
   → prot_Q9NY93  (extracellular)
   Genes: DDX56

1874. prot_Q9NY97_exchange
   → prot_Q9NY97  (extracellular)
   Genes: B3GNT2

1875. prot_Q9NYA1_exchange
   → prot_Q9NYA1  (extracellular)
   Genes: SPHK1

1876. prot_Q9NYG2_exchange
   → prot_Q9NYG2  (extracellular)
   Genes: ZDHHC3

1877. prot_Q9NYL2_exchange
   → prot_Q9NYL2  (extracellular)
   Genes: MAP3K20

1878. prot_Q9NYL5_exchange
   → prot_Q9NYL5  (extracellular)
   Genes: CYP39A1

1879. prot_Q9NYP7_exchange
   → prot_Q9NYP7  (extracellular)
   Genes: ELOVL5

1880. prot_Q9NYU1_exchange
   → prot_Q9NYU1  (extracellular)
   Genes: UGGT2

1881. prot_Q9NYU2_exchange
   → prot_Q9NYU2  (extracellular)
   Genes: UGGT1

1882. prot_Q9NYV4_exchange
   → prot_Q9NYV4  (extracellular)
   Genes: CDK12

1883. prot_Q9NYW8_exchange
   → prot_Q9NYW8  (extracellular)
   Genes: RBAK

1884. prot_Q9NYY3_exchange
   → prot_Q9NYY3  (extracellular)
   Genes: PLK2

1885. prot_Q9NZ01_exchange
   → prot_Q9NZ01  (extracellular)
   Genes: TECR

1886. prot_Q9NZ71_exchange
   → prot_Q9NZ71  (extracellular)
   Genes: RTEL1

1887. prot_Q9NZB8_exchange
   → prot_Q9NZB8  (extracellular)
   Genes: MOCS1

1888. prot_Q9NZC7_exchange
   → prot_Q9NZC7  (extracellular)
   Genes: WWOX

1889. prot_Q9NZC9_exchange
   → prot_Q9NZC9  (extracellular)
   Genes: SMARCAL1

1890. prot_Q9NZJ5_exchange
   → prot_Q9NZJ5  (extracellular)
   Genes: EIF2AK3

1891. prot_Q9NZJ6_exchange
   → prot_Q9NZJ6  (extracellular)
   Genes: COQ3

1892. prot_Q9NZJ9_exchange
   → prot_Q9NZJ9  (extracellular)
   Genes: NUDT4

1893. prot_Q9NZL6_exchange
   → prot_Q9NZL6  (extracellular)
   Genes: RGL1

1894. prot_Q9NZL9_exchange
   → prot_Q9NZL9  (extracellular)
   Genes: MAT2B

1895. prot_Q9P035_exchange
   → prot_Q9P035  (extracellular)
   Genes: HACD3

1896. prot_Q9P0J0_exchange
   → prot_Q9P0J0  (extracellular)
   Genes: NDUFA13

1897. prot_Q9P0J1_exchange
   → prot_Q9P0J1  (extracellular)
   Genes: PDP1

1898. prot_Q9P0L0_exchange
   → prot_Q9P0L0  (extracellular)
   Genes: VAPA

1899. prot_Q9P0Z9_exchange
   → prot_Q9P0Z9  (extracellular)
   Genes: PIPOX

1900. prot_Q9P1U0_exchange
   → prot_Q9P1U0  (extracellular)
   Genes: POLR1H

1901. prot_Q9P1W9_exchange
   → prot_Q9P1W9  (extracellular)
   Genes: PIM2

1902. prot_Q9P1Z3_exchange
   → prot_Q9P1Z3  (extracellular)
   Genes: HCN3

1903. prot_Q9P241_exchange
   → prot_Q9P241  (extracellular)
   Genes: ATP10D

1904. prot_Q9P289_exchange
   → prot_Q9P289  (extracellular)
   Genes: STK26

1905. prot_Q9P2D1_exchange
   → prot_Q9P2D1  (extracellular)
   Genes: CHD7

1906. prot_Q9P2E5_exchange
   → prot_Q9P2E5  (extracellular)
   Genes: CHPF2

1907. prot_Q9P2J5_exchange
   → prot_Q9P2J5  (extracellular)
   Genes: LARS1

1908. prot_Q9P2J9_exchange
   → prot_Q9P2J9  (extracellular)
   Genes: PDP2

1909. prot_Q9P2K8_exchange
   → prot_Q9P2K8  (extracellular)
   Genes: EIF2AK4

1910. prot_Q9P2R7_exchange
   → prot_Q9P2R7  (extracellular)
   Genes: SUCLA2

1911. prot_Q9P2T1_exchange
   → prot_Q9P2T1  (extracellular)
   Genes: GMPR2

1912. prot_Q9P2X0_exchange
   → prot_Q9P2X0  (extracellular)
   Genes: DPM3

1913. prot_Q9UBC3_exchange
   → prot_Q9UBC3  (extracellular)
   Genes: DNMT3B

1914. prot_Q9UBD9_exchange
   → prot_Q9UBD9  (extracellular)
   Genes: CLCF1

1915. prot_Q9UBE8_exchange
   → prot_Q9UBE8  (extracellular)
   Genes: NLK

1916. prot_Q9UBF8_exchange
   → prot_Q9UBF8  (extracellular)
   Genes: PI4KB

1917. prot_Q9UBM1_exchange
   → prot_Q9UBM1  (extracellular)
   Genes: PEMT

1918. prot_Q9UBM7_exchange
   → prot_Q9UBM7  (extracellular)
   Genes: DHCR7

1919. prot_Q9UBP0_exchange
   → prot_Q9UBP0  (extracellular)
   Genes: SPAST

1920. prot_Q9UBQ0_exchange
   → prot_Q9UBQ0  (extracellular)
   Genes: VPS29

1921. prot_Q9UBQ6_exchange
   → prot_Q9UBQ6  (extracellular)
   Genes: EXTL2

1922. prot_Q9UBQ7_exchange
   → prot_Q9UBQ7  (extracellular)
   Genes: GRHPR

1923. prot_Q9UBS0_exchange
   → prot_Q9UBS0  (extracellular)
   Genes: RPS6KB2

1924. prot_Q9UBT6_exchange
   → prot_Q9UBT6  (extracellular)
   Genes: POLK

1925. prot_Q9UBV7_exchange
   → prot_Q9UBV7  (extracellular)
   Genes: B4GALT7

1926. prot_Q9UBX8_exchange
   → prot_Q9UBX8  (extracellular)
   Genes: B4GALT6

1927. prot_Q9UDR5_exchange
   → prot_Q9UDR5  (extracellular)
   Genes: AASS

1928. prot_Q9UDW1_exchange
   → prot_Q9UDW1  (extracellular)
   Genes: UQCR10

1929. prot_Q9UEE5_exchange
   → prot_Q9UEE5  (extracellular)
   Genes: STK17A

1930. prot_Q9UEW8_exchange
   → prot_Q9UEW8  (extracellular)
   Genes: STK39

1931. prot_Q9UF12_exchange
   → prot_Q9UF12  (extracellular)
   Genes: PRODH2

1932. prot_Q9UG56_exchange
   → prot_Q9UG56  (extracellular)
   Genes: PISD

1933. prot_Q9UGB7_exchange
   → prot_Q9UGB7  (extracellular)
   Genes: MIOX

1934. prot_Q9UGJ0_exchange
   → prot_Q9UGJ0  (extracellular)
   Genes: PRKAG2

1935. prot_Q9UGM6_exchange
   → prot_Q9UGM6  (extracellular)
   Genes: WARS2

1936. prot_Q9UGP5_exchange
   → prot_Q9UGP5  (extracellular)
   Genes: POLL

1937. prot_Q9UHD2_exchange
   → prot_Q9UHD2  (extracellular)
   Genes: TBK1

1938. prot_Q9UHE5_exchange
   → prot_Q9UHE5  (extracellular)
   Genes: NAT8

1939. prot_Q9UHG3_exchange
   → prot_Q9UHG3  (extracellular)
   Genes: PCYOX1

1940. prot_Q9UHH9_exchange
   → prot_Q9UHH9  (extracellular)
   Genes: IP6K2

1941. prot_Q9UHI6_exchange
   → prot_Q9UHI6  (extracellular)
   Genes: DDX20

1942. prot_Q9UHK6_exchange
   → prot_Q9UHK6  (extracellular)
   Genes: AMACR

1943. prot_Q9UHN1_exchange
   → prot_Q9UHN1  (extracellular)
   Genes: POLG2

1944. prot_Q9UHY7_exchange
   → prot_Q9UHY7  (extracellular)
   Genes: ENOPH1

1945. prot_Q9UI09_exchange
   → prot_Q9UI09  (extracellular)
   Genes: NDUFA12

1946. prot_Q9UI12_exchange
   → prot_Q9UI12  (extracellular)
   Genes: ATP6V1H

1947. prot_Q9UI17_exchange
   → prot_Q9UI17  (extracellular)
   Genes: DMGDH

1948. prot_Q9UI32_exchange
   → prot_Q9UI32  (extracellular)
   Genes: GLS2

1949. prot_Q9UIJ5_exchange
   → prot_Q9UIJ5  (extracellular)
   Genes: ZDHHC2

1950. prot_Q9UIJ7_exchange
   → prot_Q9UIJ7  (extracellular)
   Genes: AK3

1951. prot_Q9UJ14_exchange
   → prot_Q9UJ14  (extracellular)
   Genes: GGT7

1952. prot_Q9UJ37_exchange
   → prot_Q9UJ37  (extracellular)
   Genes: ST6GALNAC2

1953. prot_Q9UJ70_exchange
   → prot_Q9UJ70  (extracellular)
   Genes: NAGK

1954. prot_Q9UJ83_exchange
   → prot_Q9UJ83  (extracellular)
   Genes: HACL1

1955. prot_Q9UJA2_exchange
   → prot_Q9UJA2  (extracellular)
   Genes: CRLS1

1956. prot_Q9UJA3_exchange
   → prot_Q9UJA3  (extracellular)
   Genes: MCM8

1957. prot_Q9UJV9_exchange
   → prot_Q9UJV9  (extracellular)
   Genes: DDX41

1958. prot_Q9UKG9_exchange
   → prot_Q9UKG9  (extracellular)
   Genes: CROT

1959. prot_Q9UKI8_exchange
   → prot_Q9UKI8  (extracellular)
   Genes: TLK1

1960. prot_Q9UKK9_exchange
   → prot_Q9UKK9  (extracellular)
   Genes: NUDT5

1961. prot_Q9UKM7_exchange
   → prot_Q9UKM7  (extracellular)
   Genes: MAN1B1

1962. prot_Q9UKU0_exchange
   → prot_Q9UKU0  (extracellular)
   Genes: ACSL6

1963. prot_Q9UKU7_exchange
   → prot_Q9UKU7  (extracellular)
   Genes: ACAD8

1964. prot_Q9UKX7_exchange
   → prot_Q9UKX7  (extracellular)
   Genes: NUP50

1965. prot_Q9UL12_exchange
   → prot_Q9UL12  (extracellular)
   Genes: SARDH

1966. prot_Q9UL54_exchange
   → prot_Q9UL54  (extracellular)
   Genes: TAOK2

1967. prot_Q9ULC5_exchange
   → prot_Q9ULC5  (extracellular)
   Genes: ACSL5

1968. prot_Q9ULC8_exchange
   → prot_Q9ULC8  (extracellular)
   Genes: ZDHHC8

1969. prot_Q9ULD0_exchange
   → prot_Q9ULD0  (extracellular)
   Genes: OGDHL

1970. prot_Q9ULG1_exchange
   → prot_Q9ULG1  (extracellular)
   Genes: INO80

1971. prot_Q9ULL4_exchange
   → prot_Q9ULL4  (extracellular)
   Genes: PLXNB3

1972. prot_Q9ULV0_exchange
   → prot_Q9ULV0  (extracellular)
   Genes: MYO5B

1973. prot_Q9ULX7_exchange
   → prot_Q9ULX7  (extracellular)
   Genes: CA14

1974. prot_Q9UM21_exchange
   → prot_Q9UM21  (extracellular)
   Genes: MGAT4A

1975. prot_Q9UMR5_exchange
   → prot_Q9UMR5  (extracellular)
   Genes: PPT2

1976. prot_Q9UNA4_exchange
   → prot_Q9UNA4  (extracellular)
   Genes: POLI

1977. prot_Q9UNH5_exchange
   → prot_Q9UNH5  (extracellular)
   Genes: CDC14A

1978. prot_Q9UNI6_exchange
   → prot_Q9UNI6  (extracellular)
   Genes: DUSP12

1979. prot_Q9UNP4_exchange
   → prot_Q9UNP4  (extracellular)
   Genes: ST3GAL5

1980. prot_Q9UNU6_exchange
   → prot_Q9UNU6  (extracellular)
   Genes: CYP8B1

1981. prot_Q9UNW1_exchange
   → prot_Q9UNW1  (extracellular)
   Genes: MINPP1

1982. prot_Q9UP65_exchange
   → prot_Q9UP65  (extracellular)
   Genes: PLA2G4C

1983. prot_Q9UPQ8_exchange
   → prot_Q9UPQ8  (extracellular)
   Genes: DOLK

1984. prot_Q9UPQ9_exchange
   → prot_Q9UPQ9  (extracellular)
   Genes: TNRC6B

1985. prot_Q9UPS6_exchange
   → prot_Q9UPS6  (extracellular)
   Genes: SETD1B

1986. prot_Q9UPZ9_exchange
   → prot_Q9UPZ9  (extracellular)
   Genes: CILK1

1987. prot_Q9UQ07_exchange
   → prot_Q9UQ07  (extracellular)
   Genes: MOK

1988. prot_Q9UQ49_exchange
   → prot_Q9UQ49  (extracellular)
   Genes: NEU3

1989. prot_Q9UQ53_exchange
   → prot_Q9UQ53  (extracellular)
   Genes: MGAT4B

1990. prot_Q9UQ88_exchange
   → prot_Q9UQ88  (extracellular)
   Genes: CDK11A

1991. prot_Q9UQK1_exchange
   → prot_Q9UQK1  (extracellular)
   Genes: PPP1R3C

1992. prot_Q9Y217_exchange
   → prot_Q9Y217  (extracellular)
   Genes: MTMR6

1993. prot_Q9Y223_exchange
   → prot_Q9Y223  (extracellular)
   Genes: GNE

1994. prot_Q9Y227_exchange
   → prot_Q9Y227  (extracellular)
   Genes: ENTPD4

1995. prot_Q9Y230_exchange
   → prot_Q9Y230  (extracellular)
   Genes: RUVBL2

1996. prot_Q9Y234_exchange
   → prot_Q9Y234  (extracellular)
   Genes: LIPT1

1997. prot_Q9Y251_exchange
   → prot_Q9Y251  (extracellular)
   Genes: HPSE

1998. prot_Q9Y253_exchange
   → prot_Q9Y253  (extracellular)
   Genes: POLH

1999. prot_Q9Y259_exchange
   → prot_Q9Y259  (extracellular)
   Genes: CHKB

2000. prot_Q9Y274_exchange
   → prot_Q9Y274  (extracellular)
   Genes: ST3GAL6

2001. prot_Q9Y285_exchange
   → prot_Q9Y285  (extracellular)
   Genes: FARSA

2002. prot_Q9Y2A9_exchange
   → prot_Q9Y2A9  (extracellular)
   Genes: B3GNT3

2003. prot_Q9Y2B2_exchange
   → prot_Q9Y2B2  (extracellular)
   Genes: PIGL

2004. prot_Q9Y2C2_exchange
   → prot_Q9Y2C2  (extracellular)
   Genes: UST

2005. prot_Q9Y2C3_exchange
   → prot_Q9Y2C3  (extracellular)
   Genes: B3GALT5

2006. prot_Q9Y2D0_exchange
   → prot_Q9Y2D0  (extracellular)
   Genes: CA5B

2007. prot_Q9Y2E5_exchange
   → prot_Q9Y2E5  (extracellular)
   Genes: MAN2B2

2008. prot_Q9Y2G3_exchange
   → prot_Q9Y2G3  (extracellular)
   Genes: ATP11B

2009. prot_Q9Y2H1_exchange
   → prot_Q9Y2H1  (extracellular)
   Genes: STK38L

2010. prot_Q9Y2H2_exchange
   → prot_Q9Y2H2  (extracellular)
   Genes: INPP5F

2011. prot_Q9Y2H9_exchange
   → prot_Q9Y2H9  (extracellular)
   Genes: MAST1

2012. prot_Q9Y2I7_exchange
   → prot_Q9Y2I7  (extracellular)
   Genes: PIKFYVE

2013. prot_Q9Y2K2_exchange
   → prot_Q9Y2K2  (extracellular)
   Genes: SIK3

2014. prot_Q9Y2P5_exchange
   → prot_Q9Y2P5  (extracellular)
   Genes: SLC27A5

2015. prot_Q9Y2Q3_exchange
   → prot_Q9Y2Q3  (extracellular)
   Genes: GSTK1

2016. prot_Q9Y2T4_exchange
   → prot_Q9Y2T4  (extracellular)
   Genes: PPP2R2C

2017. prot_Q9Y2U5_exchange
   → prot_Q9Y2U5  (extracellular)
   Genes: MAP3K2

2018. prot_Q9Y2Y1_exchange
   → prot_Q9Y2Y1  (extracellular)
   Genes: POLR3K

2019. prot_Q9Y2Z4_exchange
   → prot_Q9Y2Z4  (extracellular)
   Genes: YARS2

2020. prot_Q9Y2Z9_exchange
   → prot_Q9Y2Z9  (extracellular)
   Genes: COQ6

2021. prot_Q9Y303_exchange
   → prot_Q9Y303  (extracellular)
   Genes: AMDHD2

2022. prot_Q9Y305_exchange
   → prot_Q9Y305  (extracellular)
   Genes: ACOT9

2023. prot_Q9Y315_exchange
   → prot_Q9Y315  (extracellular)
   Genes: DERA

2024. prot_Q9Y371_exchange
   → prot_Q9Y371  (extracellular)
   Genes: SH3GLB1

2025. prot_Q9Y397_exchange
   → prot_Q9Y397  (extracellular)
   Genes: ZDHHC9

2026. prot_Q9Y3D8_exchange
   → prot_Q9Y3D8  (extracellular)
   Genes: AK6

2027. prot_Q9Y3L3_exchange
   → prot_Q9Y3L3  (extracellular)
   Genes: SH3BP1

2028. prot_Q9Y3S1_exchange
   → prot_Q9Y3S1  (extracellular)
   Genes: WNK2

2029. prot_Q9Y463_exchange
   → prot_Q9Y463  (extracellular)
   Genes: DYRK1B

2030. prot_Q9Y487_exchange
   → prot_Q9Y487  (extracellular)
   Genes: ATP6V0A2

2031. prot_Q9Y4B4_exchange
   → prot_Q9Y4B4  (extracellular)
   Genes: RAD54L2

2032. prot_Q9Y4C5_exchange
   → prot_Q9Y4C5  (extracellular)
   Genes: CHST2

2033. prot_Q9Y4D2_exchange
   → prot_Q9Y4D2  (extracellular)
   Genes: DAGLA

2034. prot_Q9Y4K4_exchange
   → prot_Q9Y4K4  (extracellular)
   Genes: MAP4K5

2035. prot_Q9Y530_exchange
   → prot_Q9Y530  (extracellular)
   Genes: OARD1

2036. prot_Q9Y535_exchange
   → prot_Q9Y535  (extracellular)
   Genes: POLR3H

2037. prot_Q9Y5B0_exchange
   → prot_Q9Y5B0  (extracellular)
   Genes: CTDP1

2038. prot_Q9Y5B8_exchange
   → prot_Q9Y5B8  (extracellular)
   Genes: NME7

2039. prot_Q9Y5K3_exchange
   → prot_Q9Y5K3  (extracellular)
   Genes: PCYT1B

2040. prot_Q9Y5K8_exchange
   → prot_Q9Y5K8  (extracellular)
   Genes: ATP6V1D

2041. prot_Q9Y5L3_exchange
   → prot_Q9Y5L3  (extracellular)
   Genes: ENTPD2

2042. prot_Q9Y5P4_exchange
   → prot_Q9Y5P4  (extracellular)
   Genes: CERT1

2043. prot_Q9Y5P6_exchange
   → prot_Q9Y5P6  (extracellular)
   Genes: GMPPB

2044. prot_Q9Y5P8_exchange
   → prot_Q9Y5P8  (extracellular)
   Genes: PPP2R3B

2045. prot_Q9Y5Q0_exchange
   → prot_Q9Y5Q0  (extracellular)
   Genes: FADS3

2046. prot_Q9Y5S2_exchange
   → prot_Q9Y5S2  (extracellular)
   Genes: CDC42BPB

2047. prot_Q9Y5Z9_exchange
   → prot_Q9Y5Z9  (extracellular)
   Genes: UBIAD1

2048. prot_Q9Y600_exchange
   → prot_Q9Y600  (extracellular)
   Genes: CSAD

2049. prot_Q9Y617_exchange
   → prot_Q9Y617  (extracellular)
   Genes: PSAT1

2050. prot_Q9Y672_exchange
   → prot_Q9Y672  (extracellular)
   Genes: ALG6

2051. prot_Q9Y673_exchange
   → prot_Q9Y673  (extracellular)
   Genes: ALG5

2052. prot_Q9Y6A2_exchange
   → prot_Q9Y6A2  (extracellular)
   Genes: CYP46A1

2053. prot_Q9Y6A9_exchange
   → prot_Q9Y6A9  (extracellular)
   Genes: SPCS1

2054. prot_Q9Y6E0_exchange
   → prot_Q9Y6E0  (extracellular)
   Genes: STK24

2055. prot_Q9Y6J8_exchange
   → prot_Q9Y6J8  (extracellular)
   Genes: STYXL1

2056. prot_Q9Y6K0_exchange
   → prot_Q9Y6K0  (extracellular)
   Genes: CEPT1

2057. prot_Q9Y6K1_exchange
   → prot_Q9Y6K1  (extracellular)
   Genes: DNMT3A

2058. prot_Q9Y6M4_exchange
   → prot_Q9Y6M4  (extracellular)
   Genes: CSNK1G3

2059. prot_Q9Y6M9_exchange
   → prot_Q9Y6M9  (extracellular)
   Genes: NDUFB9

2060. prot_Q9Y6R4_exchange
   → prot_Q9Y6R4  (extracellular)
   Genes: MAP3K4

2061. prot_Q9Y6V7_exchange
   → prot_Q9Y6V7  (extracellular)
   Genes: DDX49

2062. prot_Q9Y6W6_exchange
   → prot_Q9Y6W6  (extracellular)
   Genes: DUSP10